unknown_taxon_SEED_model (freiburgermsu/CommScores): Fructose and mannose metabolism
Organism: an organism or community that the file does not name
15 reactions and 23 genes.
The model file names no subsystems; reactions are grouped by the subsystem or pathway that their identifiers have in BiGG, VMH, KEGG or MetaCyc, so a group may be only a fragment of its pathway.

- ATP + D-Allose → ADP + D-Allose 6-phosphate in the cytosol. ATP:D-allose 6-phosphotransferase (EC 2.7.1.55), encoded by PAg3_S12_assembly.RAST.CDS.3956 or PAg3_S12_assembly.RAST.CDS.3956_mRNA.
- L-Sorbose + Protein N-pros-phosphohistidine ⇌ L-Sorbose 1P + Protein histidine in the cytosol. Protein-N(pai)-phosphohistidine:sugar N(pai)-phosphotransferase (EC 2.7.1.69), encoded by PAg3_S12_assembly.RAST.CDS.255.
- ATP + D-fructose-1-phosphate → ADP + H+ + D-fructose-1,6-bisphosphate in the cytosol. ATP:D-fructose-1-phosphate 6-phosphotransferase (EC 2.7.1.56), encoded by PAg3_S12_assembly.RAST.CDS.2481 or PAg3_S12_assembly.RAST.CDS.2481_mRNA.
- Allulose 6-phosphate ⇌ H+ + D-fructose-6-phosphate in the cytosol. D allulose 6 phosphate 3 epimerase (EC 5.1.3.-), encoded by PAg3_S12_assembly.RAST.CDS.3955 or PAg3_S12_assembly.RAST.CDS.3955_mRNA.
- D-fructose-1-phosphate ⇌ Glycerone-phosphate + D-Glyceraldehyde in the cytosol. D-Fructose 1-phosphate D-glyceraldehyde-3-phosphate-lyase (EC 4.1.2.13), encoded by PAg3_S12_assembly.RAST.CDS.2690 or PAg3_S12_assembly.RAST.CDS.2690_mRNA.
- L-Rhamnulose 1-phosphate ⇌ Glycerone-phosphate + L-Lactaldehyde in the cytosol. L-Rhamnulose-1-phosphate lactaldehyde-lyase (EC 4.1.2.19), encoded by PAg3_S12_assembly.RAST.CDS.457 or PAg3_S12_assembly.RAST.CDS.457_mRNA.
- L-Rhamnose ⇌ L-Rhamnulose in the cytosol. L-Rhamnose ketol-isomerase (EC 5.3.1.14), encoded by PAg3_S12_assembly.RAST.CDS.456.
- ATP + L-Rhamnulose → ADP + H+ + L-Rhamnulose 1-phosphate in the cytosol. ATP:L-rhamnulose 1-phosphotransferase (EC 2.7.1.5), encoded by PAg3_S12_assembly.RAST.CDS.455 or PAg3_S12_assembly.RAST.CDS.455_mRNA.
- beta-L-Rhamnose ⇌ L-Rhamnulose in the cytosol. L-Rhamnose ketol-isomerase (EC 5.3.1.14), encoded by PAg3_S12_assembly.RAST.CDS.456.
- alpha-L-Rhamnose ⇌ L-Rhamnulose in the cytosol. L-Rhamnose ketol-isomerase (EC 5.3.1.14), encoded by PAg3_S12_assembly.RAST.CDS.456.
- D-mannose-6-phosphate ⇌ D-Mannose1-phosphate in the cytosol. D-Mannose 6-phosphate 1,6-phosphomutase (EC 5.4.2.8), encoded by PAg3_S12_assembly.RAST.CDS.2551 or PAg3_S12_assembly.RAST.CDS.2551_mRNA.
- GTP + D-Mannose1-phosphate → PPi + GDP-mannose in the cytosol. GTP:alpha-D-mannose-1-phosphate guanylyltransferase (EC 2.7.7.13), encoded by PAg3_S12_assembly.RAST.CDS.2550.
- GDP-mannose → H2O + GDP-4-dehydro-D-rhamnose in the cytosol. GDP mannose 4 6 hydro lyase GDP 4 dehydro 6 deoxy D mannose forming (EC 4.2.1.47), encoded by PAg3_S12_assembly.RAST.CDS.2552 or PAg3_S12_assembly.RAST.CDS.2552_mRNA or PAg3_S12_assembly.RAST.CDS.2553 or PAg3_S12_assembly.RAST.CDS.2553_mRNA.
- H2O + GDP-mannose ⇌ 2 H+ + GMP + D-Mannose1-phosphate in the cytosol. GDP mannose mannophosphohydrolase (EC 3.6.1.-, 3.6.1.21), encoded by PAg3_S12_assembly.RAST.CDS.3812 or PAg3_S12_assembly.RAST.CDS.3812_mRNA.
- GDP + D-Mannose1-phosphate → Phosphate + GDP-mannose in the cytosol. GDP:D-mannose-1-phosphate guanylyltransferase (EC 2.7.7.22), encoded by PAg3_S12_assembly.RAST.CDS.2550.

Genes: PAg3_S12_assembly.RAST.CDS.2552, PAg3_S12_assembly.RAST.CDS.2552_mRNA, PAg3_S12_assembly.RAST.CDS.2553, PAg3_S12_assembly.RAST.CDS.2553_mRNA, PAg3_S12_assembly.RAST.CDS.3956, PAg3_S12_assembly.RAST.CDS.3956_mRNA, PAg3_S12_assembly.RAST.CDS.2550, PAg3_S12_assembly.RAST.CDS.255, PAg3_S12_assembly.RAST.CDS.2481, PAg3_S12_assembly.RAST.CDS.2481_mRNA, PAg3_S12_assembly.RAST.CDS.3955, PAg3_S12_assembly.RAST.CDS.3955_mRNA, PAg3_S12_assembly.RAST.CDS.455, PAg3_S12_assembly.RAST.CDS.455_mRNA, PAg3_S12_assembly.RAST.CDS.3812, PAg3_S12_assembly.RAST.CDS.3812_mRNA, PAg3_S12_assembly.RAST.CDS.2690, PAg3_S12_assembly.RAST.CDS.2690_mRNA, PAg3_S12_assembly.RAST.CDS.456, PAg3_S12_assembly.RAST.CDS.457, PAg3_S12_assembly.RAST.CDS.457_mRNA, PAg3_S12_assembly.RAST.CDS.2551, PAg3_S12_assembly.RAST.CDS.2551_mRNA